Kluyvera_ascorbata_ATCC_33433 (opencobra/cobratoolbox): Tetrahydrobiopterin metabolism
Organism: Kluyvera ascorbata ATCC 33433
3 reactions and 3 genes.

1. 6,7-dihydropteridine reductase, EC 1.5.1.34
   H+ + NADH + 6,7-dihydrobiopterin -> NAD+ + 5,6,7,8-tetrahydrobiopterin  (cytosol)
   Genes: g.241367.CDS.943

2. GTP cyclohydrolase I, EC 3.5.4.16
   H2O + GTP -> H+ + 7,8-dihydroneopterin 3'-triphosphate(4-) + Formate  (cytosol)
   Genes: g.241367.CDS.1740 or g.241367.CDS.2893

3. NADPH:6,7-dihydropteridine oxidoreductase Folate biosynthesis EC:1.5.1.34
   H+ + NADPH + 6,7-dihydrobiopterin -> NADP+ + 5,6,7,8-tetrahydrobiopterin  (cytosol)
   Genes: g.241367.CDS.943

Genes: g.241367.CDS.943, g.241367.CDS.1740, g.241367.CDS.2893